AGORA2 Bacillus thuringiensis serovar thuringiensis str T01001: Ascorbate and aldarate metabolism
Organism: Bacillus thuringiensis serovar thuringiensis str T01001
3 reactions and 4 genes.

1. galactarate dehydratase (GALCTD), EC 4.2.1.42
   D-Galactarate → 5-Dehydro-4-deoxy-D-glucarate + H2O  (cytosol)
   Genes: g.2101.peg.816 or g.2101.peg.3340 or g.2101.peg.2062
   MetaNetX MNXR2498

2. L-gulono-1,4-lactone oxidase (EC 1.1.3.8) (GULLACO)
   L-ascorbate + H+ ⇌ L-xylo-Hexulonolactone  (cytosol)
   Genes: g.2101.peg.1196
   MetaNetX MNXR93671

3. L-gulono-1,4-lactone oxidase (EC 1.1.3.8) (GULLACOX)
   L-gulono-1,4-lactone + O2 → Hydrogen peroxide + L-xylo-Hexulonolactone  (cytosol)
   Genes: g.2101.peg.1196
   MetaNetX MNXR5634

Genes: g.2101.peg.816, g.2101.peg.3340, g.2101.peg.2062, g.2101.peg.1196